Pseudomonas_SEED_model (Devlin-Moyer/macaw): Alanine, aspartate and glutamate metabolism
Organism: Pseudomonas putida KT2440
17 reactions and 32 genes.
The model file names no subsystems; reactions are grouped by the subsystem or pathway that their identifiers have in BiGG, VMH, KEGG or MetaCyc, so a group may be only a fragment of its pathway.

1. S 1 pyrroline 5 carboxylate NAD plus oxidoreductase, EC 1.5.1.12
   2 H2O + NAD + 1-Pyrroline-5-carboxylate ⇌ NADH + L-Glutamate + H+  (cytosol_0)
   Genes: PP_4947

2. L glutamine D fructose 6 phosphate isomerase deaminating, EC 2.6.1.16
   L-Glutamine + D-fructose-6-phosphate ⇌ L-Glutamate + D-Glucosamine phosphate  (cytosol_0)
   Genes: PP_1872

3. L-Glutamate:NAD+ oxidoreductase (deaminating), EC 1.4.1.2, 1.4.1.3, 1.4.1.4
   H2O + NAD + L-Glutamate ⇌ NADH + NH3 + 2-Oxoglutarate + H+  (cytosol_0)
   Genes: PP_2080

4. 4-Aminobutanoate:2-oxoglutarate aminotransferase, EC 2.6.1.19
   2-Oxoglutarate + GABA ⇌ L-Glutamate + 4-Oxobutanoate  (cytosol_0)
   Genes: PP_4108 or PP_0214

5. L-Glutamate:ammonia ligase (ADP-forming), EC 6.3.1.2
   ATP + NH3 + L-Glutamate → ADP + Phosphate + L-Glutamine + H+  (cytosol_0)
   Genes: PP_5046

6. L-aspartate:L-glutamine amido-ligase (AMP-forming), EC 6.3.5.4
   H2O + ATP + L-Aspartate + L-Glutamine → PPi + AMP + L-Glutamate + 2 H+ + L-Asparagine  (cytosol_0)
   Genes: PP_1750

7. L-Glutamate:NADP+ oxidoreductase (deaminating), EC 1.4.1.3, 1.4.1.4
   H2O + NADP + L-Glutamate ⇌ NADPH + NH3 + 2-Oxoglutarate + H+  (cytosol_0)
   Genes: PP_0675

8. L-Aspartate:2-oxoglutarate aminotransferase, EC 2.6.1.1
   2-Oxoglutarate + L-Aspartate ⇌ L-Glutamate + Oxaloacetate  (cytosol_0)
   Genes: PP_5342 or PP_0486 or PP_3750 or PP_2642 or PP_3721

9. L-Glutamate:NADP+ oxidoreductase (transaminating), EC 1.4.1.13
   NADP + 2 L-Glutamate ⇌ NADPH + 2-Oxoglutarate + L-Glutamine + H+  (cytosol_0)
   Genes: PP_5075 and (PP_0511 or PP_0991 or PP_1374 or PP_5076 or PP_3464 or PP_2447 or PP_2323 or PP_1691)

10. L-Asparagine amidohydrolase, EC 3.5.1.1, 3.5.1.38
   H2O + L-Asparagine → NH3 + L-Aspartate  (cytosol_0)
   Genes: PP_2453 or PP_1160

11. L-Aspartic acid:oxygen oxidoreductase (deaminating), EC 1.4.3.16, 1.4.3.2
   H2O + O2 + L-Aspartate → NH3 + H2O2 + Oxaloacetate  (cytosol_0)
   Genes: PP_1426

12. L-Citrulline:L-aspartate ligase (AMP-forming), EC 6.3.4.5
   ATP + L-Aspartate + Citrulline ⇌ PPi + AMP + 2 H+ + L-Argininosuccinate  (cytosol_0)
   Genes: PP_1088

13. 2 Nomega L argininosuccinate arginine lyase fumarate forming, EC 4.3.2.1
   L-Argininosuccinate ⇌ L-Arginine + Fumarate  (cytosol_0)
   Genes: PP_0730 or PP_0184

14. L-Aspartate ammonia-lyase, EC 3.5.1.38, 4.3.1.1
   L-Aspartate ⇌ NH3 + Fumarate  (cytosol_0)
   Genes: PP_5338

15. Succinate-semialdehyde:NADP+ oxidoreductase, EC 1.2.1.16, 1.2.1.79
   H2O + NADP + 4-Oxobutanoate → NADPH + Succinate + 2 H+  (cytosol_0)
   Genes: PP_3151 or PP_2488

16. Succinate-semialdehyde:NAD+ oxidoreductase, EC 1.2.1.16, 1.2.1.24
   H2O + NAD + 4-Oxobutanoate → NADH + Succinate + 2 H+  (cytosol_0)
   Genes: PP_3151 or PP_2488

17. Carbon dioxide ammonia ligase ADP forming carbamate phosphorylating, EC 6.3.4.16, 6.3.4.16-
   H2O + 2 ATP + CO2 + NH3 ⇌ 2 ADP + Phosphate + 3 H+ + Carbamoylphosphate  (cytosol_0)
   Genes: PP_1610

Genes: PP_3151, PP_2488, PP_1426, PP_1750, PP_0730, PP_0184, PP_1872, PP_4947, PP_2080, PP_4108, PP_0214, PP_5046, PP_1610, PP_0675, PP_5342, PP_0486, PP_3750, PP_2642, PP_3721, PP_1088, PP_5075, PP_0511, PP_0991, PP_1374, PP_5076, PP_3464, PP_2447, PP_2323, PP_1691, PP_2453, PP_1160, PP_5338